One subsystem of 29348.0 (lanl/friendlyNets), a genome-scale metabolic model of Thomasclavelia spiroformis: 5 reactions and 8 genes.
The model file names no subsystems; reactions are grouped by the subsystem or pathway that their identifiers have in BiGG, VMH, KEGG or MetaCyc, so a group may be only a fragment of its pathway.

1. (R)-Lactate:NAD+ oxidoreductase, EC 1.1.1.28
   D-Lactate + NAD <-> NADH + Pyruvate + H+  (cytosol)
   Genes: WP_117604804.1

2. ATP:pyruvate,phosphate phosphotransferase, EC 2.7.9.1
   ATP + Phosphate + Pyruvate -> PPi + AMP + Phosphoenolpyruvate + 2 H+  (cytosol)
   Genes: WP_117604352.1

3. Acetyl phosphate phosphohydrolase, EC 3.6.1.7
   H2O + Acetylphosphate -> Phosphate + Acetate + H+  (cytosol)
   Genes: WP_117604634.1

4. Acetyl-CoA:formate C-acetyltransferase, EC 2.3.1.54
   Acetyl-CoA + Formate -> CoA + Pyruvate  (cytosol)
   Genes: WP_117605470.1 or WP_117605405.1 or WP_117604877.1 or WP_117605361.1

5. (R)-S-Lactoylglutathione methylglyoxal-lyase (isomerizing), EC 4.4.1.5
   (R)-S-Lactoylglutathione <-> GSH + 2-Oxopropanal  (cytosol)
   Genes: WP_087285714.1

Subsystem: Pyruvate metabolism